45254.7 (emmamglass/ProbioticsAndWomensHealth): Glutathione metabolism
Organism: Indolivaga capnocytophagoides
7 reactions and 12 genes.
The model file names no subsystems; reactions are grouped by the subsystem or pathway that their identifiers have in BiGG, VMH, KEGG or MetaCyc, so a group may be only a fragment of its pathway.
The model names genes by KEGG entries, such as apai:APAC_0825. These are probably homologs, not this organism's own genes.

1. GLUTATHIONE PEROXIDASE 6, EC 1.11.1.9
   H2O2 + 2 GSH -> 2 H2O + Oxidized glutathione  (cytosol)
   Genes: apai:APAC_0825 or lls:lilo_1334 or dys:G7050_01760 or maga:Mag101_14340 or dys:G7050_16110 or ctak:4412677_00508

2. (5-Glutamyl)-peptide:amino-acid 5-glutamyltransferase, EC 2.3.2.2
   R-S-Glutathione + H2O <-> R-S-Cysteinylglycine + L-Glutamate  (cytosol)
   Genes: pcm:AY601_3566

3. Glutathione Gamma-Glutamylaminopeptidase, EC 2.3.2.2, 3.4.19.13
   H2O + GSH <-> L-Glutamate + Cys-Gly  (cytosol)
   Genes: pcm:AY601_3566

4. L-cysteinylglycine dipeptidase, EC 3.4.11.1, 3.4.11.2, 3.4.11.23
   Cys-Gly + H2O <-> L-Cysteine + Glycine  (cytosol)
   Genes: dys:G7050_06470 or nco:AAW31_09975 or dys:G7050_13215 or asx:CDL62_03600

5. Cytosol Aminopeptidase, EC 3.4.11.1, 3.4.11.2, 3.4.11.23
   H2O + R-S-Cysteinylglycine <-> Glycine + R-S-Alanine  (cytosol)
   Genes: dys:G7050_06470 or nco:AAW31_09975 or dys:G7050_13215 or asx:CDL62_03600

6. Glutathione:L-Amino-Acid 5-Glutamyltransferase, EC 2.3.2.2
   L-Amino acid + GSH <-> (5-L-Glutamyl)-L-amino acid + Cys-Gly  (cytosol)
   Genes: pcm:AY601_3566

7. Isocitrate Dehydrogenase (Nadp+), EC 1.1.1.42
   NADP + Isocitrate -> NADPH + CO2 + 2-Oxoglutarate  (cytosol)
   Genes: dys:G7050_01410